KBase model GCF_000016525.1, a genome-scale metabolic model of Methanobrevibacter smithii ATCC 35061: subsystems with one or two reactions
The model file names no subsystems; reactions are grouped by the subsystem or pathway that their identifiers have in BiGG, VMH, KEGG or MetaCyc, so a group may be only a fragment of its pathway.

Benzoate degradation
- NADP + (S)-3-Hydroxybutyryl-CoA <-> NADPH + H+ + Acetoacetyl-CoA in the cytosol. (S)-3-Hydroxybutanoyl-CoA:NADP+ oxidoreductase (EC 1.1.1.157), encoded by MSM_RS04860.
- 2-Hydroxymuconate -> 4-Oxalocrotonate in the cytosol. 4-oxalocrotonate tautomerase (EC 5.3.2.-, 5.3.2.6), encoded by dmpI.

Pentose and glucuronate interconversions
- NAD + Xylitol <-> NADH + H+ + D-Lyxulose in the cytosol. Xylitol:NAD+ 2-oxidoreductase (D-xylulose-forming) (EC 1.1.1.9), encoded by MSM_RS01860.
- UTP + Glucose-1-phosphate <-> PPi + UDP-glucose in the cytosol. UTP:alpha-D-glucose-1-phosphate uridylyltransferase (EC 2.7.7.9), encoded by galU.

Oxidative Phosphorylation
- FADH2 + Ubiquinone-8 -> FAD + H+ + Ubiquinol-8 in the cytosol. succinate dehyrdogenase, encoded by tfrB and tfrA.

(aminomethyl)phosphonate degradation
- H2O + PPi -> 2 Phosphate + H+ in the cytosol. diphosphate phosphohydrolase (EC 3.6.1.1), encoded by MSM_RS00965.

Transport, extracellular
- L-Proline [extracellular space] + Na+ [extracellular space] <-> L-Proline [cytosol] + Na+ [cytosol]. Na+/Proline-L symporter, encoded by MSM_RS01910.
- Ca2+ [extracellular space] + H+ [cytosol] -> Ca2+ [cytosol] + H+ [extracellular space]. calcium transport in/out via proton antiporter (EC 2.A.19.-.-), no gene assigned.

Cysteine Metabolism
- H2S2O3 + O-Acetyl-L-serine + trdrd -> Acetate + H+ + Sulfite + L-Cysteine + trdox in the cytosol. O3-acetyl-L-serine:thiosulfate 2-amino-2-carboxyethyltransferase (reducing, L-cysteine-forming) (EC 2.5.1.47, 2.5.1.49), encoded by cysK.

Transport, Vacuolar
- H2O [cytosol] -> H2O [extracellular space]. H2Ot5, no gene assigned.

Purine and Pyrimidine Biosynthesis
- S-Dihydroorotate + Menaquinone 8 -> Orotate + Menaquinol 8 in the cytosol. dihydroorotic acid (menaquinone-8) (EC 1.3.3.1), encoded by MSM_RS05255 and MSM_RS05250.

Fructose and mannose metabolism
- L-Fuculose1-phosphate <-> Glycerone-phosphate + L-Lactaldehyde in the cytosol. L-Fuculose-1-phosphate lactaldehyde-lyase (EC 4.1.2.17), encoded by MSM_RS06415.
- D-mannose-6-phosphate <-> D-Mannose1-phosphate in the cytosol. D-Mannose 6-phosphate 1,6-phosphomutase (EC 5.4.2.8), encoded by glmM.

Peptidoglycan Metabolism
- ATP + NH3 + Undecaprenyl-diphospho-N-acetylmuramoyl-(N-acetylglucosamine)-L-alanyl-D-glutamyl-L-lysyl-D-alanyl-D-alanine -> ADP + Phosphate + H+ + Undecaprenyl-diphospho-N-acetylmuramoyl-(N-acetylglucosamine)-L-alanyl-D-glutaminyl-L-lysyl-D-alanyl-D-alanine in the cytosol. Undecaprenyl-diphospho-N-acetylmuramoyl-(N-acetylglucosamine)- (EC 6.3.1.2), encoded by glnA.

Inositol phosphate metabolism
- Inositol 1-phosphate <-> D-glucose-6-phosphate in the cytosol. myo-Inositol-1-phosphate synthase, encoded by MSM_RS04735.
- H2O + Inositol 1-phosphate -> Phosphate + L-Inositol in the cytosol. 1D-myo-Inositol 1-phosphate phosphohydrolase (EC 3.1.3.25), no gene assigned.

Aminobenzoate degradation
- H2O + Benzamide -> NH3 + Benzoate in the cytosol. Acylamide aminohydrolase (EC 3.5.1.4), encoded by MSM_RS02470.

Synthesis and degradation of ketone bodies
- H2O + Acetyl-CoA + Acetoacetyl-CoA -> CoA + H+ + HMG-CoA in the cytosol. acetyl-CoA:acetoacetyl-CoA C-acetyltransferase (thioester-hydrolysing, carboxymethyl-forming) (EC 2.3.3.10, 4.1.3.5), encoded by MSM_RS07825.

superpathway of chorismate metabolism
- H2O + GTP -> Formate + H+ + 7,8-Dihydroneopterin 3'-triphosphate in the cytosol. GTP 7,8-8,9-dihydrolase (EC 3.5.4.16), encoded by mptA.
- 1-4-Dihydroxy-2-naphthoate + Farnesylfarnesylgeraniol -> CO2 + PPi + 2-Demethylmenaquinol 8 in the cytosol. 1,4-dihydroxy-2-naphthoate octaprenyltransferase (EC 2.5.1.74), no gene assigned.

Lysine degradation
- 2-Oxo-6-aminocaproate -> H2O + H+ + delta1-Piperideine-2-carboxylate in the cytosol. 6-Amino-2-oxohexanoate cyclation, no gene assigned.

Alternate Carbon Metabolism
- Acetyl-CoA + Maltose -> CoA + Acetyl-maltose in the cytosol. Acetyl-CoA:maltose O-acetyltransferase (EC 2.3.1.79), encoded by MSM_RS08020.

Nitrogen metabolism
- H+ + H2CO3 <-> H2O + CO2 in the cytosol. carbonate hydro-lyase (carbon-dioxide-forming) (EC 4.2.1.1), encoded by MSM_RS03275 and MSM_RS06180.

Galactose metabolism
- UDP-glucose <-> UDP-galactose in the cytosol. UDPglucose 4-epimerase (EC 5.1.3.2), encoded by MSM_RS01605 and galE.
- UDP-galactose <-> UDP-D-galacto-1,4-furanose in the cytosol. UDP-D-galactopyranose furanomutase (EC 5.4.99.9), encoded by glf.

Citric Acid Cycle
- Fumarate + Menaquinol 8 <-> Succinate + Menaquinone 8 in the cytosol. fumarate reductase (EC 1.3.99.1), encoded by tfrA or (tfrB and tfrA).
- Fumarate + 2-Demethylmenaquinol 8 <-> Succinate + 2-Demethylmenaquinone 8 in the cytosol. fumarate reductase (EC 1.3.99.1), encoded by tfrA or (tfrB and tfrA).

Oxidoreduction of electron transfer metabolites
- NADH [cytosol] + 4.5 H+ [cytosol] + Ubiquinone-8 [cytosol] <-> NAD [cytosol] + 3.5 H+ [extracellular space] + Ubiquinol-8 [cytosol]. NADH dehydrogenase (ubiquinone-8 & 3.5 protons) (EC 1.6.5.3), encoded by MSM_RS05345.

Glutathione metabolism
- H2O + Cys-Gly <-> Glycine + L-Cysteine in the cytosol. L-cysteinylglycine dipeptidase (EC 3.4.11.1, 3.4.11.2, 3.4.11.23), encoded by map or MSM_RS02335.
- L-Glutamate + Cys-Gly -> H2O + GSH in the cytosol. glutathione gamma-glutamylaminopeptidase (EC 2.3.2.2, 3.4.19.13), no gene assigned.

adenosylcobalamin biosynthesis II (aerobic)
- S-Adenosyl-L-methionine + UroporphyrinogenIII <-> S-Adenosyl-homocysteine + H+ + Precorrin 1 in the cytosol. S-adenosyl-L-methionine:uroporphyrinogen-III C-methyltransferase (EC 2.1.1.107), encoded by cobA.
- S-Adenosyl-L-methionine + Precorrin 1 <-> S-Adenosyl-homocysteine + Precorrin 2 in the cytosol. S-adenosyl-L-methionine:precorrin-1 C-methyltransferase (EC 2.1.1.107), encoded by cobA.

Butanoate metabolism
- ATP + CoA + Acetoacetate -> PPi + AMP + H+ + Acetoacetyl-CoA in the cytosol. Acetoacetate:CoA ligase (AMP-forming) (EC 6.2.1.16), encoded by MSM_RS00115 and MSM_RS01850.

enterobacterial common antigen biosynthesis
- UDP-N-acetylglucosamine + Undecaprenylphosphate <-> UMP + Undecaprenyl diphospho N-acetyl-glucosamine in the cytosol. UDP-N-acetyl-D-glucosamine:undecaprenyl-phosphate N-acetyl-D-glucosamine phosphotransferase (EC 2.7.8.33), encoded by MSM_RS00315.

aerobic respiration I (cytochrome c)
- Succinate + Ubiquinone-8 <-> Fumarate + Ubiquinol-8 in the cytosol. fumarate reductase complex (i.e. FRD, involved in anaerobic respiration, repressed in aerobic respiration) (EC 1.3.5.1, 1.3.99.1), encoded by tfrA or (tfrB and tfrA).

long-chain fatty acid activation
- ATP + CoA + ocdca <-> PPi + AMP + H+ + strcoa in the cytosol. acyl-coenzyme A ligase (EC 6.2.1.3), encoded by MSM_RS00115 and MSM_RS01850.
- ATP + CoA + Myristic acid -> PPi + AMP + H+ + Myristoyl-CoA in the cytosol. acyl-coenzyme A ligase (EC 6.2.1.3), encoded by MSM_RS00115 and MSM_RS01850.

Valine, leucine, and isoleucine metabolism
- NAD + 3-Hydroxyisobutyrate <-> NADH + H+ + 3-Oxo-2-methylpropanoate in the cytosol. 3-Hydroxy-2-methylpropanoate:NAD+ oxidoreductase (EC 1.1.1.31), encoded by MSM_RS04860.
- NAD + 2-Isopropylmalate -> NADH + CO2 + 4MOP in the cytosol. 3-isopropylmalate dehydrogenase, no gene assigned.

Central Metabolism
- CO2 + H+ + Succinyl-CoA + Reducedferredoxin <-> CoA + 2-Oxoglutarate + Oxidizedferredoxin in the cytosol. 2-oxoglutarate synthase (rev) (EC 1.2.7.3), encoded by MSM_RS04670 or MSM_RS04660 or MSM_RS04665 or MSM_RS04675.

Carbon fixation pathways in prokaryotes
- Fumarate + FADH2 -> FAD + Succinate + H+ in the cytosol. Succinate:(acceptor) oxidoreductase (EC 1.3.99.1), encoded by tfrB and tfrA.

Channel-type facilitator
- H+ [extracellular space] + K+ [cytosol] <-> H+ [cytosol] + K+ [extracellular space]. potassium transport out via proton antiport (EC 2.A.37.-.-), encoded by MSM_RS05500 or MSM_RS05505.

Styrene degradation
- H2O + Acrylamide -> NH3 + Acrylate in the cytosol. AMID5 (EC 3.5.1.4), encoded by MSM_RS02470.

superpathway of histidine, purine, and pyrimidine biosynthesis
- S-Dihydroorotate + Ubiquinone-8 -> Orotate + Ubiquinol-8 in the cytosol. (S)-dihydroorotate:quinone oxidoreductase (EC 1.3.3.1, 1.3.5.2), encoded by MSM_RS05255 and MSM_RS05250.

Tryptophan metabolism
- H2O + Indole-3-acetamide -> NH3 + Indoleacetate in the cytosol. Indole-3-acetamide amidohydrolase (EC 3.5.1.4), encoded by MSM_RS02470.

Fatty acid activation
- ATP + CoA + octadecenoate <-> PPi + AMP + Octadecenoyl-CoA in the cytosol. fatty-acid--CoA ligase (octadecenoate), encoded by MSM_RS00115 and MSM_RS01850.

Fatty acid synthesis
- 8 H2O + 16 NADP + 7 CO2 + 7 ACP + Octadecanoyl-ACP -> 16 NADPH + 15 H+ + Acetoacetyl-ACP + 7 Malonyl-acyl-carrierprotein- in the cytosol. Fatty acid biosynthesis (n-C18:0), no gene assigned.

beta-Alanine metabolism
- L-Glutamate + 3-Oxopropanoate -> 2-Oxoglutarate + beta-Alanine in the cytosol. beta-alanine:2-oxoglutarate aminotransferase (EC 2.6.1.19, 2.6.1.55), no gene assigned.

Fatty Acid Metabolism
- 7 NADH + PPi + AMP + 8 Acetyl-CoA + 2 H+ + 6 FADH2 -> 7 H2O + ATP + 7 NAD + 8 CoA + 6 FAD + hexadecenoate in the cytosol. Fatty acid oxidation (n-C16:1), no gene assigned.
- 2 H2O + NADP + Octadecenoyl-CoA -> NADPH + O2 + 2 H+ + strcoa in the cytosol. stearoyl-CoA desaturase (n-C18:0CoA -> n-C18:1CoA), no gene assigned.

L-isoleucine degradation I
- NAD + CoA + 3MOP -> NADH + CO2 + 2-Methylbutyryl-CoA in the cytosol. (S)-3-methyl-2-oxopentanoate:NAD+ 2-oxidoreductase (CoA-methylbutanoylating) (EC 1.2.1.-, 1.2.1.25), no gene assigned.

Carbon fixation in photosynthetic organisms
- Phosphate + D-fructose-6-phosphate -> H2O + Acetylphosphate + D-Erythrose4-phosphate in the cytosol. D-fructose-6-phosphate D-erythrose-4-phosphate-lyase (adding phosphate; acetyl-phosphate-forming) (EC 4.1.2.22), no gene assigned.

Cell Envelope Biosynthesis
- ACP + hexadecenoate -> H2O + Hexadecenoyl-ACP in the cytosol. fatty-acyl-ACP hydrolase (EC 3.1.2.14), no gene assigned.
- ACP + tetradecenoate -> H2O + Tetradecenoyl-ACP in the cytosol. fatty-acyl-ACP hydrolase (EC 3.1.2.14), no gene assigned.

Caffeine metabolism
- H2O + NADP + Formaldehyde + XAN -> NADPH + O2 + H+ + 1-Methylxanthine in the cytosol. rxn07760 (EC 1.13.12.-), no gene assigned.
- H2O + NADP + Formaldehyde + 1-Methylxanthine -> NADPH + O2 + H+ + Theophylline in the cytosol. rxn07766 (EC 1.13.12.-), no gene assigned.

superpathway of purines degradation in plants
- NH3 + Xanthosine -> H2O + H+ + Guanosine in the cytosol. Guanosine aminohydrolase (EC 3.5.4.15), no gene assigned.

superpathway of purine nucleotides de novo biosynthesis II
- ATP + Formate + GAR -> ADP + Phosphate + H+ + N-Formyl-GAR in the cytosol. glycinamide ribonucleotide transformylase (EC 2.1.2.-), no gene assigned.

Taurine and hypotaurine metabolism
- CoA + Acetylphosphate -> Phosphate + Acetyl-CoA in the cytosol. acetyl-CoA:phosphate acetyltransferase (EC 2.3.1.8), no gene assigned.

Lipid A-core biosynthesis (E. coli K-12)
- 3 H+ + kdo2-lipid a + ADP-L-glycero-D-manno-heptose -> ADP + heptosyl-kdo2-lipidA in the cytosol. heptosyltransferase I (LPS core synthesis) (EC 2.4.-.-), no gene assigned.
- ADP-L-glycero-D-manno-heptose + heptosyl-kdo2-lipidA -> ADP + heptosyl-heptosyl-kdo2-lipidA in the cytosol. heptosyltransferase II (LPS core synthesis) (EC 2.-.-.-), no gene assigned.

L-lysine biosynthesis I
- Pyruvate + L-Aspartate4-semialdehyde -> 2 H2O + H+ + Dihydrodipicolinate in the cytosol. L-Aspartate-4-semialdehyde hydro-lyase (adding pyruvate and cyclizing) (EC 4.2.1.52), no gene assigned.

superpathway of (Kdo)2-lipid A biosynthesis
- D-Ribulose5-phosphate -> D-Arabinose5-phosphate in the cytosol. D-arabinose-5-phosphate aldose-ketose-isomerase (EC 5.3.1.13), no gene assigned.

Toluene degradation
- H2O + NADP + p-Hydroxybenzaldehyde -> NADPH + 2 H+ + 4-Hydroxybenzoate in the cytosol. 4-Hydroxybenzaldehyde:NADP+ oxidoreductase (EC 1.2.1.7), no gene assigned.

Chloroalkane and chloroalkene degradation
- H2O + NAD + Formaldehyde -> NADH + Formate + 2 H+ in the cytosol. Formaldehyde:NAD+ oxidoreductase (EC 1.2.1.46), no gene assigned.

L-leucine degradation I
- NAD + CoA + 4MOP -> NADH + CO2 + Isovaleryl-CoA in the cytosol. 4-methyl-2-oxopentanoate:NAD+ oxidoreductase (CoA-mehtylpropanoylating) (EC 1.2.1.25), no gene assigned.

Teichoic acid biosynthesis
- Isopentenyldiphosphate + all-trans-Hexaprenyl diphosphate -> PPi + H+ + all-trans-Heptaprenyl diphosphate in the cytosol. trans-hexaprenyltranstransferase (EC 2.5.1.-, 2.5.1.30), no gene assigned.

Nucleotide Metabolism
- AMP + Triphosphate -> ADP + PPi in the cytosol. adenylate kinase (Inorganic triphosphate), no gene assigned.

D-Alanine metabolism
- ATP + 2 D-Alanine -> ADP + Phosphate + H+ + Ala-Ala in the cytosol. D-AlanineD-Alanine ligase (ADP-forming) (EC 6.3.2.4), no gene assigned.

Pyridoxine Metabolism
- 2 H2O + 0.5 O2 + NH3 + Pyridoxal -> 2 H2O2 + PM in the cytosol. pyridoxal oxidase, no gene assigned.